One subsystem of EMBL GEMs Acidovorax caeni R 24608, a genome-scale metabolic model of Acidovorax caeni R 24608: 3 reactions and 7 genes.
The model file names no subsystems; reactions are grouped by the subsystem or pathway that their identifiers have in BiGG, VMH, KEGG or MetaCyc, so a group may be only a fragment of its pathway.

1. Acyl-CoA dehydrogenase (butanoyl-CoA), EC 1.3.99.2
   Crotonoyl-CoA + H+ + NADH → Butanoyl-CoA + NAD+  (cytosol)
   Genes: WP_054255978.1 or WP_054256957.1 or WP_054257857.1

2. Acyl-CoA dehydrogenase (hexanoyl-CoA), EC 1.3.1.44
   H+ + Trans-Hex-2-enoyl-CoA + NADH → Hexanoyl-CoA (n-C6:0CoA) + NAD+  (cytosol)
   Genes: WP_054255978.1 or WP_054256957.1 or WP_054257857.1

3. Fatty acid  CoA ligase  tetradecanoate
   ATP + CoA + Tetradecanoate (n-C14:0) → AMP + Diphosphate + Tetradecanoyl-CoA (n-C14:0CoA)  (cytosol)
   Genes: WP_054255935.1 or WP_054256028.1 or WP_054256287.1 or WP_054257150.1

Genes: WP_054255978.1, WP_054256957.1, WP_054257857.1, WP_054255935.1, WP_054256028.1, WP_054256287.1, WP_054257150.1

Subsystem: Fatty Acid Degradation